One subsystem of iCN718 strain model 470.2911, a genome-scale metabolic model of Acinetobacter baumannii strain 470.2911: 17 reactions and 30 genes.

- D-Glucose (glc__bD_c) ⇌ D-Glucose (glc__D_c) in the cytosol. Aldose 1-epimerase (glucose), encoded by ABAYE2829.
- D-Glucose 1-phosphate ⇌ D-Glucose 6-phosphate in the cytosol. Phosphoglucomutase (EC 5.4.2.2, 5.4.2.5, 5.4.2.8), encoded by ABAYE2928 or ABAYE3800.
- D-Glucose 6-phosphate ⇌ Beta D glucose 6 phosphate C6H11O9P in the cytosol. Glucose 6 phosphate isomerase (EC 5.1.3.15, 5.3.1.9), encoded by ABAYE3801.
- Beta D glucose 6 phosphate C6H11O9P ⇌ D-Fructose 6-phosphate in the cytosol. Glucose 6 phosphate isomerase (EC 5.3.1.9), encoded by ABAYE3801.
- D-Glucose 6-phosphate ⇌ D-Fructose 6-phosphate in the cytosol. Glucose-6-phosphate isomerase (EC 5.3.1.9), encoded by ABAYE3801.
- D-Fructose 1,6-bisphosphate + H2O → D-Fructose 6-phosphate + Phosphate in the cytosol. Fructose-bisphosphatase (EC 3.1.3.11), encoded by ABAYE0899.
- D-Fructose 1,6-bisphosphate ⇌ Dihydroxyacetone phosphate + Glyceraldehyde 3-phosphate in the cytosol. Fructose-bisphosphate aldolase (EC 4.1.2.13), encoded by ABAYE2088.
- Dihydroxyacetone phosphate ⇌ Glyceraldehyde 3-phosphate in the cytosol. Triose-phosphate isomerase (EC 5.3.1.1), encoded by ABAYE3443.
- Glyceraldehyde 3-phosphate + NAD+ + Phosphate ⇌ 3-Phospho-D-glyceroyl phosphate + H+ + NADH in the cytosol. Glyceraldehyde-3-phosphate dehydrogenase (EC 1.2.1.12, 1.2.1.59), encoded by ABAYE0958.
- 3-Phospho-D-glycerate + ATP C10H12N5O13P3 ⇌ 3-Phospho-D-glyceroyl phosphate + ADP C10H12N5O10P2 in the cytosol. Phosphoglycerate kinase (EC 2.7.2.3), encoded by ABAYE2090.
- D-Glycerate 2-phosphate ⇌ 3-Phospho-D-glycerate in the cytosol. Phosphoglycerate mutase (EC 5.4.2.1, 5.4.2.11, 5.4.2.12), encoded by ABAYE3537.
- D-Glycerate 2-phosphate ⇌ H2O + Phosphoenolpyruvate in the cytosol. Enolase (EC 4.2.1.11), encoded by ABAYE1669.
- Ethanol + NAD+ ⇌ Acetaldehyde + H+ + NADH in the cytosol. Alcohol dehydrogenase (ethanol) (EC 1.1.1.1, 1.1.1.71), encoded by ABAYE0763 or ABAYE1463 or ABAYE1522 or ABAYE1861 or p2ABAYE0004 or p3ABAYE0020 or p3ABAYE0024.
- Acetaldehyde + H2O + NAD+ → Acetate + 2 H+ + NADH in the cytosol. Aldehyde dehydrogenase (acetaldehyde, NAD) (EC 1.2.1.3, 1.2.1.5), encoded by ABAYE1028 or ABAYE1460 or ABAYE2333 or ABAYE2837.
- Acetate + ATP C10H12N5O13P3 + CoA ⇌ Acetyl-CoA + AMP C10H12N5O7P + Diphosphate in the cytosol. Acetyl-CoA synthetase (EC 6.2.1.1), encoded by ABAYE0179 or ABAYE1413 or ABAYE3766.
- S-Acetyldihydrolipoamide + CoA ⇌ Acetyl-CoA + Dihydrolipoamide C8H17NOS2 in the cytosol. Pyruvate dehydrogenase (dihydrolipoamide) reversible (EC 2.3.1.12, 2.3.1.168), encoded by ABAYE0158 or ABAYE1946.
- Dihydrolipoamide C8H17NOS2 + NAD+ → H+ + Lipoamide C8H15NOS2 + NADH in the cytosol. Pyruvate dehydrogenase (dihydrolipoamide dehydrogenase) reversible (EC 1.8.1, 1.8.1.4), encoded by ABAYE0505 or ABAYE0782 or ABAYE1945.

Genes: ABAYE2829, ABAYE3801, ABAYE2928, ABAYE3800, ABAYE0899, ABAYE2088, ABAYE3443, ABAYE0958, ABAYE2090, ABAYE3537, ABAYE1669, ABAYE0179, ABAYE1413, ABAYE3766, ABAYE1028, ABAYE1460, ABAYE2333, ABAYE2837, ABAYE0763, ABAYE1463, ABAYE1522, ABAYE1861, p2ABAYE0004, p3ABAYE0020, p3ABAYE0024, ABAYE0158, ABAYE1946, ABAYE0505, ABAYE0782, ABAYE1945

Subsystem: Glycolysis/ Gluconeogenesis